Cardiolipin Biosynthesis CL(i-14:0/a-17:0/i-16:0/a-25:0) (SMP0061613, PW062565)

Organism: Homo sapiens
Category: Disease

Summary:
Cardiolipin (CL) is an important component of the inner mitochondrial membrane where it constitutes about 20% of the total lipid composition. It is essential for the optimal function of numerous enzymes that are involved in mitochondrial energy metabolism. (Wikipedia) Cardiolipin biosynthesis occurs mainly in the mitochondria, but there also exists an alternative synthesis route for CDP-diacylglycerol that takes place in the endoplasmic reticulum. This second route may supplement this pathway. All membrane-localized enzymes are coloured dark green in the image. First, dihydroxyacetone phosphate (or glycerone phosphate) from glycolysis is used by the cytosolic enzyme glycerol-3-phosphate dehydrogenase [NAD(+)] to synthesize sn-glycerol 3-phosphate. Second, the mitochondrial outer membrane enzyme glycerol-3-phosphate acyltransferase esterifies an acyl-group to the sn-1 position of sn-glycerol 3-phosphate to form 1-acyl-sn-glycerol 3-phosphate (lysophosphatidic acid or LPA). Third, the enzyme 1-acyl-sn-glycerol-3-phosphate acyltransferase converts LPA into phosphatidic acid (PA or 1,2-diacyl-sn-glycerol 3-phosphate) by esterifying an acyl-group to the sn-2 position of the glycerol backbone. PA is then transferred to the inner mitochondrial membrane to continue cardiolipin synthesis. Fourth, magnesium-dependent phosphatidate cytidylyltransferase catalyzes the conversion of PA into CDP-diacylglycerol. Fifth, CDP-diacylglycerol--glycerol-3-phosphate 3-phosphatidyltransferase synthesizes phosphatidylglycerophosphate (PGP). Sixth, phosphatidylglycerophosphatase and protein-tyrosine phosphatase dephosphorylates PGP to form phosphatidylglycerol (PG). Last, cardiolipin synthase catalyzes the synthesis of cardiolipin by transferring a phosphatidyl group from a second CDP-diacylglycerol to PG. It requires a divalent metal cation cofactor. Newly synthesized cardiolipins undergo remodeling, a process carried out by the enzyme tafazzin. A mutated tafazzin gene disrupts this post-synthetic remodeling and causes Barth syndrome (BTHS), an X-linked human disease (PMID: 16973164). BTHS patients seem to lack acyl specificity and consequently, many potential cardiolipin species can exist (PMID: 16226238).

Proteins:
Phosphatidate cytidylyltransferase 2 (CDS2, O95674); Cardiolipin synthase (CRLS1, Q9UJA2); CDP-diacylglycerol--glycerol-3-phosphate 3-phosphatidyltransferase, mitochondrial (PGS1, Q32NB8); Glycerol-3-phosphate acyltransferase 1, mitochondrial (GPAM, Q9HCL2); Glycerol-3-phosphate dehydrogenase [NAD(+)], cytoplasmic (GPD1, P21695); Phosphatidylglycerophosphatase and protein-tyrosine phosphatase 1 (PTPMT1, Q8WUK0); 1-acyl-sn-glycerol-3-phosphate acyltransferase epsilon (AGPAT5, Q9NUQ2)

Metabolites:
Anteisoheptadecanoyl-CoA; CDP-DG(i-14:0/a-17:0); CDP-DG(i-16:0/a-25:0); CL(i-14:0/a-17:0/i-16:0/a-25:0); Coenzyme A; Cytidine monophosphate; Cytidine triphosphate; Dihydroxyacetone phosphate; Glycerol 3-phosphate; Hydrogen Ion; Isotetradecanoyl-CoA; LPA(i-14:0/0:0); NAD; NADH; PA(i-14:0/a-17:0); PG(i-14:0/a-17:0); PGP(i-14:0/a-17:0); Phosphate; Pyrophosphate; Water

Reactions:
1. NADH + Dihydroxyacetone phosphate + Hydrogen Ion => NAD + Glycerol 3-phosphate; enzyme: Glycerol-3-phosphate dehydrogenase [NAD(+)], cytoplasmic (GPD1)
2. Isotetradecanoyl-CoA + Glycerol 3-phosphate => Coenzyme A + LPA(i-14:0/0:0); enzyme: Glycerol-3-phosphate acyltransferase 1, mitochondrial (GPAM)
3. LPA(i-14:0/0:0) + Anteisoheptadecanoyl-CoA => Coenzyme A + PA(i-14:0/a-17:0); enzyme: 1-acyl-sn-glycerol-3-phosphate acyltransferase epsilon (AGPAT5)
4. PA(i-14:0/a-17:0) + Cytidine triphosphate => CDP-DG(i-14:0/a-17:0) + Pyrophosphate; enzyme: Phosphatidate cytidylyltransferase 2 (CDS2); EC 2.7.7.41
5. CDP-DG(i-14:0/a-17:0) + Glycerol 3-phosphate => Cytidine monophosphate + PGP(i-14:0/a-17:0); enzyme: CDP-diacylglycerol--glycerol-3-phosphate 3-phosphatidyltransferase, mitochondrial (PGS1); EC 2.7.8.5
6. Water + PGP(i-14:0/a-17:0) => PG(i-14:0/a-17:0) + Phosphate; enzyme: Phosphatidylglycerophosphatase and protein-tyrosine phosphatase 1 (PTPMT1)
7. CDP-DG(i-16:0/a-25:0) + PG(i-14:0/a-17:0) => Cytidine monophosphate + CL(i-14:0/a-17:0/i-16:0/a-25:0); enzyme: Cardiolipin synthase (CRLS1)

Linked pathways:
Glycolysis via Dihydroxyacetone phosphate

References:
PMID 16678169, PMID 21173190, PMID 22409430, PMID 18238778, PMID 16460752, PMID 24549054, PMID 7772607, PMID 14702039, PMID 17974005